One subsystem of bin1 (pavan-kumar-s/community_modelling), a genome-scale metabolic model of an organism or community that the file does not name: 3 reactions and 4 genes.

1. ATP:D-fructose 6-phosphotransferase, EC 2.7.1.4
   ATP + D-Fructose -> H+ + ADP + D-fructose-6-phosphate  (cytosol)
   Genes: NODE_1_1130575_1129706 or NODE_11_149116_148235 or NODE_18_122681_123589 or NODE_3_117943_118842
   KEGG R00760; MetaNetX MNXR106668

2. ATP:D-fructose 6-phosphotransferase, EC 2.7.1.4
   ATP + D-Fructose -> H+ + ADP + 6-O-phosphonato-beta-D-fructofuranose  (cytosol)
   Genes: NODE_1_1130575_1129706 or NODE_11_149116_148235 or NODE_18_122681_123589 or NODE_3_117943_118842

3. ATP:D-fructose 6-phosphotransferase, EC 2.7.1.4
   ATP + FRUCTOSE -> H+ + ADP + 6-O-phosphonato-beta-D-fructofuranose  (cytosol)
   Genes: NODE_1_1130575_1129706 or NODE_11_149116_148235 or NODE_18_122681_123589 or NODE_3_117943_118842

Subsystem: sucrose degradation VII (sucrose 3-dehydrogenase)